Gut microbiome atlas model msp_1490: Carotenoid biosynthesis
Organism: [Roseburia] sp. CAG:309 (metagenomic species pangenome msp_1490)
5 reactions.
The model file names no subsystems; reactions are grouped by the subsystem or pathway that their identifiers have in BiGG, VMH, KEGG or MetaCyc, so a group may be only a fragment of its pathway.

1. rxn07352, EC 2.1.1.-
   S-Adenosyl-L-methionine + 3,4-Dehydrorhodopin -> S-Adenosyl-homocysteine + H+ + Anhydrorhodovibrin  (cytosol)

2. rxn07355, EC 2.1.1.-
   S-Adenosyl-L-methionine + Hydroxyspirilloxanthin -> S-Adenosyl-homocysteine + H+ + Spirilloxanthin  (cytosol)

3. rxn07358, EC 2.1.1.-
   S-Adenosyl-L-methionine + Rhodopin -> S-Adenosyl-homocysteine + H+ + 3,4-Dihydroanhydrorhodovibrin  (cytosol)

4. rxn07360, EC 2.1.1.-
   S-Adenosyl-L-methionine + 3',4'-Dihydrorhodovibrin -> S-Adenosyl-homocysteine + H+ + 3,4,3',4'-Tetrahydrospirilloxanthin  (cytosol)

5. rxn07366, EC 2.1.1.-
   S-Adenosyl-L-methionine + Demethylspheroidene -> S-Adenosyl-homocysteine + H+ + Spheroidene  (cytosol)